Gut microbiome atlas model msp_1052, a genome-scale metabolic model of Bacteroidales bacterium 52 46 (metagenomic species pangenome msp_1052): subsystems with one or two reactions
The model file names no subsystems; reactions are grouped by the subsystem or pathway that their identifiers have in BiGG, VMH, KEGG or MetaCyc, so a group may be only a fragment of its pathway.

- H2O + PPi => 2 Phosphate + 2 H+ in the cytosol. Pyrophosphate phosphohydrolase (EC 3.6.1.1), no gene assigned.
Subsystem: (aminomethyl)phosphonate degradation

- H2O + N-(6-Aminohexanoyl)-6-aminohexanoate <=> 2 Epsilcapramine in the cytosol. N-(6-Aminohexanoyl)-6-aminohexanoate amidohydrolase (EC 3.5.1.46), no gene assigned.
Subsystem: nylon-6 oligomer degradation

- NAD + CoA + Pyruvate => NADH + CO2 + Acetyl-CoA in the cytosol. pyruvate:NAD+ 2-oxidoreductase (CoA-acetylating) (EC 1.2.4.1, 1.8.1.4, 2.3.1.12, 1.2.1.51), no gene assigned.
Subsystem: pyruvate fermentation to acetate and lactate I

- 2 O2- => O2 + H2O2 in the cytosol. Superoxide:superoxide oxidoreductase (EC 1.15.1.1), no gene assigned.
Subsystem: superoxide radicals degradation

- H2O + Glucose-1-phosphate => Phosphate + D-Glucose + H+ in the cytosol. D-Glucose-1-phosphate phosphohydrolase (EC 3.1.3.10), no gene assigned.
Subsystem: glucose and glucose-1-phosphate degradation

- L-Alanine <=> D-Alanine in the cytosol. L-Alanine racemase (EC 5.1.1.1), no gene assigned.
- ATP + 2 D-Alanine => ADP + Phosphate + H+ + Ala-Ala in the cytosol. D-AlanineD-Alanine ligase (ADP-forming) (EC 6.3.2.4), no gene assigned.
Subsystem: D-Alanine metabolism

- H2O + GTP => Formate + H+ + 7,8-Dihydroneopterin 3'-triphosphate in the cytosol. GTP 7,8-8,9-dihydrolase (EC 3.5.4.16), no gene assigned.
Subsystem: superpathway of chorismate metabolism

- MTTL + O-Acetyl-L-homoserine => Acetate + L-Methionine + H+ in the cytosol. O-Acetyl-L-homoserine acetate-lyase (adding methanethiol) (EC 2.5.1.49, 4.2.99.10), no gene assigned.
Subsystem: S-methyl-5-thio-alpha-D-ribose 1-phosphate degradation II

- ATP + D-fructose-6-phosphate => ADP + D-fructose-1,6-bisphosphate in the cytosol. ATP:D-fructose-6-phosphate 1-phosphotransferase (EC 2.7.1.11), no gene assigned.
- D-fructose-1,6-bisphosphate <=> Glycerone-phosphate + Glyceraldehyde3-phosphate in the cytosol. D-Fructose-1,6-bisphosphate D-glyceraldehyde-3-phosphate-lyase (EC 4.1.2.13), no gene assigned.
Subsystem: Methane metabolism

- H2O + Choline sulfate => Sulfate + H+ + Choline in the cytosol. Choline sulfate sulfohydrolase (EC 3.1.6.6), no gene assigned.
Subsystem: choline-O-sulfate degradation

- D-fructose-6-phosphate + Glyceraldehyde3-phosphate <=> D-Xylulose5-phosphate + D-Erythrose4-phosphate in the cytosol. D-Fructose 6-phosphate:D-glyceraldehyde-3-phosphate glycolaldehyde (EC 2.2.1.1), no gene assigned.
- Sedoheptulose 1,7-bisphosphate <=> Glycerone-phosphate + D-Erythrose4-phosphate in the cytosol. Sedoheptulose 1,7-bisphosphate D-glyceraldehyde-3-phosphate-lyase (EC 4.1.2.13), no gene assigned.
Subsystem: Carbon fixation in photosynthetic organisms

- CoA + 3-Oxohexanoyl-CoA => Acetyl-CoA + Butyryl-CoA in the cytosol. Acetyl-CoA:acetyl-CoA C-acetyltransferase (EC 2.3.1.9, 2.3.1.16), no gene assigned.
Subsystem: Fatty acid elongation

- HMG-CoA <=> Acetyl-CoA + Acetoacetate in the cytosol. (S)-3-Hydroxy-3-methylglutaryl-CoA acetoacetate-lyase (EC 4.1.3.4), no gene assigned.
Subsystem: Synthesis and degradation of ketone bodies

- D-Arabinose5-phosphate <=> D-Ribulose5-phosphate in the cytosol. D-Arabinose-5-phosphate ketol-isomerase (EC 5.3.1.13), no gene assigned.
Subsystem: superpathway of (Kdo)2-lipid A biosynthesis

- UDP-galactose + Undecaprenylphosphate <=> UMP + alpha-D-Galactosyl-diphosphoundecaprenol in the cytosol. UDP galactose:undecaprenyl-phosphate galactose phosphotransferase (EC 2.7.8.6), no gene assigned.
Subsystem: succinoglycan biosynthesis

- NADH + H+ + 5-Dehydrogluconate => NAD + GLCN in the cytosol. D-Gluconate:NAD+ 5-oxidoreductase (EC 1.1.1.69), no gene assigned.
- NADPH + H+ + 5-Dehydrogluconate => NADP + GLCN in the cytosol. D-Gluconate:NADP+ 5-oxidoreductase (EC 1.1.1.69), no gene assigned.
Subsystem: L-idonate degradation

- ATP + Sedoheptulose7-phosphate => ADP + Sedoheptulose 1,7-bisphosphate in the cytosol. ATP:Sedoheptulose 7-phosphate 1-phosphotransferase (EC 2.7.1.11), no gene assigned.
Subsystem: sedoheptulose bisphosphate bypass

- Pyruvate + L-Aspartate4-semialdehyde => 2 H2O + H+ + Dihydrodipicolinate in the cytosol. L-Aspartate-4-semialdehyde hydro-lyase (adding pyruvate and (EC 4.2.1.52), no gene assigned.
Subsystem: L-lysine biosynthesis I

- HCN + Mercaptopyruvate <=> Pyruvate + H+ + Thiocyanate in the cytosol. 3-mercaptopyruvate:cyanide sulfurtransferase (EC 2.8.1.2), no gene assigned.
Subsystem: L-cysteine degradation III

- Glycine + 4-Trimethylammoniobutanal <=> 3-Hydroxy-N6,N6,N6-trimethyl-L-lysine in the cytosol. 5,10-Methylenetetrahydrofolate:glycine hydroxymethyltransferase (EC 2.1.2.1, 4.1.2.-), no gene assigned.
Subsystem: Lysine degradation

- O-Acetyl-L-serine + Selenide <=> Acetate + H+ + Selenocysteine in the cytosol. O3-Acetyl-L-serine acetate-lyase (adding hydrogen sulfide) (EC 2.5.1.47), no gene assigned.
Subsystem: superpathway of seleno-compound metabolism

- H2O + Estrone 3-sulfate => Sulfate + H+ + Estrone in the cytosol. Estrone 3-sulfate sulfohydrolase (EC 3.1.6.1), no gene assigned.
Subsystem: Steroid hormone biosynthesis

- H2O + 3-Ketolactose => beta-D-Glucose + 3-Keto-beta-D-galactose in the cytosol. 3-Ketolactose galactohydrolase (EC 3.2.1.23), no gene assigned.
Subsystem: lactose degradation II

- H2O + Selenocystathionine => NH3 + Pyruvate + Selenohomocysteine in the cytosol. Selenocystathionine L-homocysteine-lyase (deaminating) (EC 4.4.1.8), no gene assigned.
- 3 NADPH + 3 H+ + Selenite => 3 H2O + 3 NADP + Selenide in the cytosol. Hydrogen selenide:NADP+ oxidoreductase (EC 1.8.1.-), no gene assigned.
Subsystem: Selenocompound metabolism

- H2O + beta-D-Glucosyl-2-coumarinate => D-Glucose + 2-Coumarinate in the cytosol. beta-D-Glucosyl-2-coumarinate glucohydrolase (EC 3.2.1.21), no gene assigned.
- S-Adenosyl-L-methionine + 5-Hydroxyferuloyl-CoA <=> S-Adenosyl-homocysteine + H+ + Sinapoyl-CoA in the cytosol. S-adenosyl-L-methionine:caffeoyl-CoA 3-O-methyltransferase (EC 2.1.1.104), no gene assigned.
Subsystem: Phenylpropanoid biosynthesis

- H2O + 2-Hydroxy-6-oxo-(2'-aminophenyl)-hexa-2,4-dienoate => H+ + Anthranilate + Oxopent-4-enoate in the cytosol. 2-Hydroxy-6-oxo-(2'-aminophenyl)-hexa-2,4-dienoate benzoylhydrolase (EC 3.7.1.-), no gene assigned.
Subsystem: Dioxin degradation

- UDP-N-acetyl-D-mannosamine + Undecaprenyl diphospho N-acetyl-glucosamine <=> UDP + N-Acetyl-beta-D-mannosaminyl-1,4-N-acetyl-D- glucosaminyldiphosphoundecaprenol in the cytosol. UDP-N-acetyl-D-mannosamine:N-acetyl-beta-D- (EC 2.4.1.187), no gene assigned.
Subsystem: poly(ribitol phosphate) wall teichoic acid biosynthesis I (B. subtilis)

- NADH + FMN + H+ => NAD + FMNH2 in the cytosol. FMNH2:NAD+ oxidoreductase (EC 1.5.1.29), no gene assigned.
- NADPH + FMN + H+ => NADP + FMNH2 in the cytosol. FMNH2:NADP+ oxidoreductase (EC 1.5.1.29), no gene assigned.
Subsystem: Butirosin and neomycin biosynthesis

- 2-Oxoglutarate + dTDP-3-amino-3,6-dideoxy-D-glucose => L-Glutamate + dTDP-3-oxo-6-deoxy-D-glucose in the cytosol. rxn04285 (EC 2.6.1.89), no gene assigned.
- 2-Oxoglutarate + dTDP-3-amino-3,4,6-trideoxy-D-glucose => L-Glutamate + dTDP-3-oxo-4,6-dideoxy-D-glucose in the cytosol. rxn04288 (EC 2.6.1.-), no gene assigned.
Subsystem: Polyketide sugar unit biosynthesis

- ribose-5-phosphate + Aminofructose 6-phosphate => Sedoheptulose7-phosphate + Iminoerythrose 4-phosphate in the cytosol. sedoheptulose-7-phosphate:D-glyceraldehyde-3-phosphate (EC 2.2.1.1), no gene assigned.
Subsystem: Biosynthesis of ansamycins

- FADH2 + 5-Carboxy-2-pentenoyl-CoA => FAD + Adipyl-CoA in the cytosol. dicarboxylate acyl-coa dehydrogenase (c6:0) (EC 1.3.99.-), no gene assigned.
Subsystem: Caprolactam degradation

- GDP-4-dehydro-D-rhamnose <=> GDP-4-keto-6-L-deoxygalactose in the cytosol. rxn04865 (EC 1.1.1.271), no gene assigned.
Subsystem: colanic acid building blocks biosynthesis

- Oxalate + Formyl-CoA <=> Formate + Oxalyl-CoA in the cytosol. formyl-CoA:oxalate CoA-transferase (EC 2.8.3.16), no gene assigned.
Subsystem: oxalate degradation II

- ATP + CoA + H+ + Myristic acid => PPi + AMP + Myristoyl-CoA in the cytosol. fatty-acid--CoA ligase (tetradecanoate) (EC 6.2.1.3), no gene assigned.
Subsystem: long-chain fatty acid activation

- GDP-mannose + Dolichyl phosphate <=> GDP + Dolichyl phosphate D-mannose in the cytosol. GDPmannose:dolichyl-phosphate O-beta-D-mannosyltransferase (EC 2.4.1.83), no gene assigned.
Subsystem: N-Glycan biosynthesis

- S-Ribosylhomocysteine => Homocysteine + 4-5-dihydroxy-2-3-pentanedione in the cytosol. S-(5-deoxy-D-ribos-5-yl)-L-homocysteine homocysteine-lyase (EC 4.4.1.21), no gene assigned.
Subsystem: S-adenosyl-L-methionine cycle I

- H2O + GM2 => N-Acetyl-D-chondrosamine + GM3 in the cytosol. N-Acetyl-D-galactosaminyl-(N-acetylneuraminyl)-D-galactosyl-D- (EC 3.2.1.52), no gene assigned.
Subsystem: Glycosphingolipid biosynthesis - ganglio series

- H2O + Penam => H+ + Penicilloic acid in the cytosol. Penicillin hydrolase (EC 3.5.2.6), no gene assigned.
Subsystem: Penicillin and cephalosporin biosynthesis

- 2 ATP + NH3 + H2CO3 => 2 ADP + Phosphate + H+ + Carbamoylphosphate in the cytosol. rxn07456 (EC 6.3.5.5), no gene assigned.
Subsystem: UREA CYCLE

- H2O + Ala-Ala <=> 2 D-Alanine in the cytosol. D-Ala-D-Ala dipeptidase (EC 3.4.13.22, 3.4.17.14), no gene assigned.
Subsystem: vancomycin resistance I

- H2O + L-Galactose 1-phosphate => Phosphate + H+ + L-Galactose in the cytosol. rxn07489 (EC 3.1.3.-), no gene assigned.
Subsystem: Ascorbate and aldarate metabolism

- NADPH + H+ + 3-Oxostearoyl-CoA => NADP + 3-Hydroxystearoyl-CoA in the cytosol. rxn07573 (EC 1.1.1.-), no gene assigned.
Subsystem: Biosynthesis of unsaturated fatty acids

- Octanoyl-ACP + Apoprotein => H+ + ACP + Protein N6-(octanoyl)lysine in the cytosol. octanoyl-[acp]:protein N6-octanoyltransferase (EC 2.3.1.181), no gene assigned.
- 2 S-Adenosyl-L-methionine + 2 S + Protein N6-(octanoyl)lysine => 2 L-Methionine + 2 5'-Deoxyadenosine + Protein N6-(lipoyl)lysine in the cytosol. protein N6-(octanoyl)lysine:sulfur sulfurtransferase (EC 2.8.1.8), no gene assigned.
Subsystem: Lipoic acid metabolism

- NAD + CoA + 2-Oxoglutarate => NADH + CO2 + Succinyl-CoA in the cytosol. 2-Oxogluterate dehydrogenase (EC 1.2.4.2, 1.8.1.4, 2.3.1.61), no gene assigned.
Subsystem: superpathway of cytosolic glycolysis (plants), pyruvate dehydrogenase and TCA cycle

- NADPH + H+ + 2-Aceto-2-hydroxybutanoate => NADP + 2,3-Dihydroxy-3-methylvalerate in the cytosol. ketol-acid reductoisomerase (2-Acetolactate) (EC 1.1.1.86), no gene assigned.
Subsystem: superpathway of branched chain amino acid biosynthesis

- Acetyl-CoA + Spermidine => CoA + H+ + N1-Acetylspermidine in the cytosol. Spermidine acetyltransferase (EC 2.3.1.57), no gene assigned.
Subsystem: spermine and spermidine degradation I

- H2O + Luteolin 7-O-[beta-D-glucuronosyl-(1->2)-beta-D-glucuronide]-4'-O-beta-D- glucuronide => Glucuronate + Luteolin 7-O-beta-D-diglucuronide in the cytosol. beta-D-glucuronoside glucuronosohydrolase (EC 3.2.1.31), no gene assigned.
Subsystem: Flavone and flavonol biosynthesis

- Acetyl-CoA + Demethylphosphinothricin <=> CoA + N-Adpt in the cytosol. acetyl-CoA:demethylphosphinothricin N-acetyltransferase (EC 2.3.1.-, 2.3.1.183), no gene assigned.
Subsystem: Phosphonate and phosphinate metabolism

- H2O + O2 + S-Sulfanylglutathione => GSH + Sulfite in the cytosol. S-sulfanylglutathione:oxygen oxidoreductase (EC 1.13.11.18), no gene assigned.
Subsystem: sulfide oxidation III (persulfide dioxygenase)

- NADP + L-Sorbosonate <=> NADPH + H+ + 2,5-diketo-D-gluconate in the cytosol. 2-dehydro-L-idonate:NADP+ 5-oxidoreductase (EC 1.1.1.274), no gene assigned.
Subsystem: ketogluconate metabolism

- ADP [cytosol] + Phosphate [cytosol] + 4 H+ [extracellularC] => H2O [cytosol] + ATP [cytosol] + 3 H+ [cytosol]. ATP synthase (four protons for one ATP) (periplasm) (EC 3.6.3.14, 7.1.2.2), no gene assigned.
Subsystem: ATP biosynthesis

- ADP + Phosphate + Isovaleryl-CoA => ATP + CoA + Isovaleric acid in the cytosol. 4-Methyl-2-oxopentanoate:NAD+ oxidoreductase (EC 1.2.1.25), no gene assigned.
Subsystem: L-leucine degradation I